SRR22360818_bin.16 (ParkinsonLab/Chicken_microbiome), a genome-scale metabolic model of an organism or community that the file does not name: subsystems with one or two reactions (part 1 of 2)

glycolate and glyoxylate degradation I
- H+ + 2 Glyoxalate => CO2 + Tartronate semialdehyde in the cytosol. glyoxylate carboxy-lyase (dimerizing; tartronate-semialdehyde-forming) (EC 4.1.1.47), encoded by k141_8349_3033_1477.
- ATP + Glycerate => H+ + ADP + 2-Phospho-D-glycerate in the cytosol. ATP:(R)-glycerate 2-phosphotransferase (EC 2.7.1.165), encoded by k141_58987_12462_13688.

NAD biosynthesis from 2-amino-3-carboxymuconate semialdehyde
- ATP + NH3 + Deamido-NAD => PPi + 2 H+ + NAD + AMP in the cytosol. deamido-NAD+:ammonia ligase (AMP-forming) (EC 6.3.5.1), encoded by k141_25771_16673_18487.
- H2O + ATP + Deamido-NAD + L-Glutamine => PPi + 2 H+ + NAD + AMP + L-Glutamate in the cytosol. Deamido-NAD+:L-glutamine amido-ligase (AMP-forming) (EC 6.3.5.1), encoded by k141_25771_16673_18487.

NAD salvage pathway II (PNC IV cycle)
- ATP + NH3 + Deamido-NAD => PPi + 2 H+ + NAD + AMP in the cytosol. deamido-NAD+:ammonia ligase (AMP-forming) (EC 6.3.5.1), encoded by k141_25771_16673_18487.
- H2O + ATP + Deamido-NAD + L-Glutamine => PPi + 2 H+ + NAD + AMP + L-Glutamate in the cytosol. Deamido-NAD+:L-glutamine amido-ligase (AMP-forming) (EC 6.3.5.1), encoded by k141_25771_16673_18487.

NAD de novo biosynthesis IV (anaerobic)
- ATP + NH3 + Deamido-NAD => PPi + 2 H+ + NAD + AMP in the cytosol. deamido-NAD+:ammonia ligase (AMP-forming) (EC 6.3.5.1), encoded by k141_25771_16673_18487.
- H2O + ATP + Deamido-NAD + L-Glutamine => PPi + 2 H+ + NAD + AMP + L-Glutamate in the cytosol. Deamido-NAD+:L-glutamine amido-ligase (AMP-forming) (EC 6.3.5.1), encoded by k141_25771_16673_18487.

NAD de novo biosynthesis III
- ATP + NH3 + Deamido-NAD => PPi + 2 H+ + NAD + AMP in the cytosol. deamido-NAD+:ammonia ligase (AMP-forming) (EC 6.3.5.1), encoded by k141_25771_16673_18487.
- H2O + ATP + Deamido-NAD + L-Glutamine => PPi + 2 H+ + NAD + AMP + L-Glutamate in the cytosol. Deamido-NAD+:L-glutamine amido-ligase (AMP-forming) (EC 6.3.5.1), encoded by k141_25771_16673_18487.

NAD de novo biosynthesis I (from aspartate)
- ATP + NH3 + Deamido-NAD => PPi + 2 H+ + NAD + AMP in the cytosol. deamido-NAD+:ammonia ligase (AMP-forming) (EC 6.3.5.1), encoded by k141_25771_16673_18487.
- H2O + ATP + Deamido-NAD + L-Glutamine => PPi + 2 H+ + NAD + AMP + L-Glutamate in the cytosol. Deamido-NAD+:L-glutamine amido-ligase (AMP-forming) (EC 6.3.5.1), encoded by k141_25771_16673_18487.

pyruvate fermentation to ethanol I
- CoA + Pyruvate => Acetyl-CoA + Formate in the cytosol. Acetyl-CoA:formate C-acetyltransferase (EC 2.3.1.54), encoded by k141_10318_52031_54376.
- CoA + 2-Oxobutyrate => Formate + Propionyl-CoA in the cytosol. propanoyl-CoA:formate C-propanoyltransferase (EC 2.3.1.54), encoded by k141_10318_52031_54376.

reductive monocarboxylic acid cycle
- CoA + Pyruvate => Acetyl-CoA + Formate in the cytosol. Acetyl-CoA:formate C-acetyltransferase (EC 2.3.1.54), encoded by k141_10318_52031_54376.
- CoA + 2-Oxobutyrate => Formate + Propionyl-CoA in the cytosol. propanoyl-CoA:formate C-propanoyltransferase (EC 2.3.1.54), encoded by k141_10318_52031_54376.

glycine betaine degradation I
- L-Serine => NH3 + Pyruvate in the cytosol. L-serine ammonia-lyase (EC 4.3.1.19, 4.2.1.16), encoded by k141_8349_5964_4789.

purine nucleobases degradation II (anaerobic)
- L-Serine => NH3 + Pyruvate in the cytosol. L-serine ammonia-lyase (EC 4.3.1.19, 4.2.1.16), encoded by k141_8349_5964_4789.
- Phosphate + Acetyl-CoA <=> CoA + Acetylphosphate in the cytosol. acetyl-CoA:phosphate acetyltransferase (EC 2.3.1.8), encoded by k141_2239_7028_6162.

glycine betaine degradation III
- L-Serine => NH3 + Pyruvate in the cytosol. L-serine ammonia-lyase (EC 4.3.1.19, 4.2.1.16), encoded by k141_8349_5964_4789.

L-serine degradation
- L-Serine => NH3 + Pyruvate in the cytosol. L-serine ammonia-lyase (EC 4.3.1.19, 4.2.1.16), encoded by k141_8349_5964_4789.

acetylene degradation
- Phosphate + Acetyl-CoA <=> CoA + Acetylphosphate in the cytosol. acetyl-CoA:phosphate acetyltransferase (EC 2.3.1.8), encoded by k141_2239_7028_6162.

L-lysine fermentation to acetate and butanoate
- Phosphate + Acetyl-CoA <=> CoA + Acetylphosphate in the cytosol. acetyl-CoA:phosphate acetyltransferase (EC 2.3.1.8), encoded by k141_2239_7028_6162.

gallate degradation III (anaerobic)
- Phosphate + Acetyl-CoA <=> CoA + Acetylphosphate in the cytosol. acetyl-CoA:phosphate acetyltransferase (EC 2.3.1.8), encoded by k141_2239_7028_6162.

acetate and ATP formation from acetyl-CoA I
- Phosphate + Acetyl-CoA <=> CoA + Acetylphosphate in the cytosol. acetyl-CoA:phosphate acetyltransferase (EC 2.3.1.8), encoded by k141_2239_7028_6162.

ethanolamine utilization
- Phosphate + Acetyl-CoA <=> CoA + Acetylphosphate in the cytosol. acetyl-CoA:phosphate acetyltransferase (EC 2.3.1.8), encoded by k141_2239_7028_6162.

sulfoacetaldehyde degradation I
- Phosphate + Acetyl-CoA <=> CoA + Acetylphosphate in the cytosol. acetyl-CoA:phosphate acetyltransferase (EC 2.3.1.8), encoded by k141_2239_7028_6162.
- Phosphate + Sulfoacetaldehyde => Acetylphosphate + Sulfite in the cytosol. acetyl-phosphate:sulfite S-acetyltransferase (acyl-phosphate hydrolysing, 2-oxoethyl-forming) (EC 2.3.3.15, 4.4.1.12), encoded by k141_8349_3033_1477.

pyruvate fermentation to acetate II
- Phosphate + Acetyl-CoA <=> CoA + Acetylphosphate in the cytosol. acetyl-CoA:phosphate acetyltransferase (EC 2.3.1.8), encoded by k141_2239_7028_6162.

sulfolactate degradation II
- Phosphate + Acetyl-CoA <=> CoA + Acetylphosphate in the cytosol. acetyl-CoA:phosphate acetyltransferase (EC 2.3.1.8), encoded by k141_2239_7028_6162.
- Phosphate + Sulfoacetaldehyde => Acetylphosphate + Sulfite in the cytosol. acetyl-phosphate:sulfite S-acetyltransferase (acyl-phosphate hydrolysing, 2-oxoethyl-forming) (EC 2.3.3.15, 4.4.1.12), encoded by k141_8349_3033_1477.

lactate fermentation to acetate, CO2 and hydrogen (Desulfovibrionales)
- Phosphate + Acetyl-CoA <=> CoA + Acetylphosphate in the cytosol. acetyl-CoA:phosphate acetyltransferase (EC 2.3.1.8), encoded by k141_2239_7028_6162.

L-glutamine degradation I
- H2O + L-Glutamine => NH3 + L-Glutamate in the cytosol. L-Glutamine amidohydrolase (EC 6.3.5.4), encoded by k141_10318_2636_1188.

L-glutamate biosynthesis I
- H2O + L-Glutamine => NH3 + L-Glutamate in the cytosol. L-Glutamine amidohydrolase (EC 6.3.5.4), encoded by k141_10318_2636_1188.

glutaminyl-tRNAgln biosynthesis via transamidation
- H2O + L-Glutamine => NH3 + L-Glutamate in the cytosol. L-Glutamine amidohydrolase (EC 6.3.5.4), encoded by k141_10318_2636_1188.
- ATP + L-Glutamate + tRNA-Glu => PPi + H+ + AMP + L-Glutamyl-tRNA-Glu in the cytosol. L-Glutamate:tRNA(Glu) ligase (AMP-forming) (EC 6.1.1.17), encoded by k141_33333_5142_6551.

L-arginine biosynthesis IV (archaebacteria)
- H2O + L-Glutamine => NH3 + L-Glutamate in the cytosol. L-Glutamine amidohydrolase (EC 6.3.5.4), encoded by k141_10318_2636_1188.

UDP-alpha-D-glucuronate biosynthesis (from UDP-glucose)
- H2O + 2 NAD + UDP-glucose <=> 3 H+ + 2 NADH + UDPglucuronate in the cytosol. UDP-glucose:NAD+ 6-oxidoreductase (EC 1.1.1.22), encoded by k141_67189_3094_4275.

teichuronic acid biosynthesis (B. subtilis 168)
- H2O + 2 NAD + UDP-glucose <=> 3 H+ + 2 NADH + UDPglucuronate in the cytosol. UDP-glucose:NAD+ 6-oxidoreductase (EC 1.1.1.22), encoded by k141_67189_3094_4275.

glyoxylate cycle
- H2O + Acetyl-CoA + Oxaloacetate => H+ + CoA + Citrate in the cytosol. acetyl-CoA:oxaloacetate C-acetyltransferase (thioester-hydrolysing) (EC 2.3.3.3, 2.3.3.16, 2.3.3.1, 4.1.3.7), encoded by k141_12048_7926_9113 or k141_30474_282_1628 or k141_67189_2815_1511.

partial TCA cycle (obligate autotrophs)
- H2O + Acetyl-CoA + Oxaloacetate => H+ + CoA + Citrate in the cytosol. acetyl-CoA:oxaloacetate C-acetyltransferase (thioester-hydrolysing) (EC 2.3.3.3, 2.3.3.16, 2.3.3.1, 4.1.3.7), encoded by k141_12048_7926_9113 or k141_30474_282_1628 or k141_67189_2815_1511.

methylaspartate cycle
- H2O + Acetyl-CoA + Oxaloacetate => H+ + CoA + Citrate in the cytosol. acetyl-CoA:oxaloacetate C-acetyltransferase (thioester-hydrolysing) (EC 2.3.3.3, 2.3.3.16, 2.3.3.1, 4.1.3.7), encoded by k141_12048_7926_9113 or k141_30474_282_1628 or k141_67189_2815_1511.

TCA cycle V (2-oxoglutarate synthase)
- H2O + Acetyl-CoA + Oxaloacetate => H+ + CoA + Citrate in the cytosol. acetyl-CoA:oxaloacetate C-acetyltransferase (thioester-hydrolysing) (EC 2.3.3.3, 2.3.3.16, 2.3.3.1, 4.1.3.7), encoded by k141_12048_7926_9113 or k141_30474_282_1628 or k141_67189_2815_1511.

TCA cycle VII (acetate-producers)
- H2O + Acetyl-CoA + Oxaloacetate => H+ + CoA + Citrate in the cytosol. acetyl-CoA:oxaloacetate C-acetyltransferase (thioester-hydrolysing) (EC 2.3.3.3, 2.3.3.16, 2.3.3.1, 4.1.3.7), encoded by k141_12048_7926_9113 or k141_30474_282_1628 or k141_67189_2815_1511.

TCA cycle VI (Helicobacter)
- H2O + Acetyl-CoA + Oxaloacetate => H+ + CoA + Citrate in the cytosol. acetyl-CoA:oxaloacetate C-acetyltransferase (thioester-hydrolysing) (EC 2.3.3.3, 2.3.3.16, 2.3.3.1, 4.1.3.7), encoded by k141_12048_7926_9113 or k141_30474_282_1628 or k141_67189_2815_1511.

TCA cycle I (prokaryotic)
- H2O + Acetyl-CoA + Oxaloacetate => H+ + CoA + Citrate in the cytosol. acetyl-CoA:oxaloacetate C-acetyltransferase (thioester-hydrolysing) (EC 2.3.3.3, 2.3.3.16, 2.3.3.1, 4.1.3.7), encoded by k141_12048_7926_9113 or k141_30474_282_1628 or k141_67189_2815_1511.

glycine biosynthesis III
- Glyoxalate + L-Alanine => Pyruvate + Glycine in the cytosol. L-Alanine:glyoxylate aminotransferase (EC 2.6.1.44), encoded by k141_15804_17653_16538.

L-alanine degradation I
- L-Alanine <=> D-Alanine in the cytosol. alanine racemase (EC 5.1.1.10, 5.1.1.1), encoded by k141_10318_50772_51881 or k141_15982_2730_1642 or k141_21917_1065_2198.

ansatrienin biosynthesis
- L-Alanine <=> D-Alanine in the cytosol. alanine racemase (EC 5.1.1.10, 5.1.1.1), encoded by k141_10318_50772_51881 or k141_15982_2730_1642 or k141_21917_1065_2198.

PWY-8072
- L-Alanine <=> D-Alanine in the cytosol. alanine racemase (EC 5.1.1.10, 5.1.1.1), encoded by k141_10318_50772_51881 or k141_15982_2730_1642 or k141_21917_1065_2198.

ectoine biosynthesis
- ATP + L-Aspartate <=> ADP + 4-Phospho-L-aspartate in the cytosol. ATP:L-aspartate 4-phosphotransferase (EC 2.7.2.4), encoded by k141_8462_2_1051.
- Phosphate + NADP + L-Aspartate4-semialdehyde <=> H+ + 4-Phospho-L-aspartate + NADPH in the cytosol. L-Aspartate-4-semialdehyde:NADP+ oxidoreductase (phosphorylating) (EC 1.2.1.11), encoded by k141_25771_9790_10803.

spermidine biosynthesis II
- ATP + L-Aspartate <=> ADP + 4-Phospho-L-aspartate in the cytosol. ATP:L-aspartate 4-phosphotransferase (EC 2.7.2.4), encoded by k141_8462_2_1051.
- Phosphate + NADP + L-Aspartate4-semialdehyde <=> H+ + 4-Phospho-L-aspartate + NADPH in the cytosol. L-Aspartate-4-semialdehyde:NADP+ oxidoreductase (phosphorylating) (EC 1.2.1.11), encoded by k141_25771_9790_10803.

norspermidine biosynthesis
- ATP + L-Aspartate <=> ADP + 4-Phospho-L-aspartate in the cytosol. ATP:L-aspartate 4-phosphotransferase (EC 2.7.2.4), encoded by k141_8462_2_1051.
- Phosphate + NADP + L-Aspartate4-semialdehyde <=> H+ + 4-Phospho-L-aspartate + NADPH in the cytosol. L-Aspartate-4-semialdehyde:NADP+ oxidoreductase (phosphorylating) (EC 1.2.1.11), encoded by k141_25771_9790_10803.

grixazone biosynthesis
- ATP + L-Aspartate <=> ADP + 4-Phospho-L-aspartate in the cytosol. ATP:L-aspartate 4-phosphotransferase (EC 2.7.2.4), encoded by k141_8462_2_1051.
- Phosphate + NADP + L-Aspartate4-semialdehyde <=> H+ + 4-Phospho-L-aspartate + NADPH in the cytosol. L-Aspartate-4-semialdehyde:NADP+ oxidoreductase (phosphorylating) (EC 1.2.1.11), encoded by k141_25771_9790_10803.

L-methionine biosynthesis IV
- ATP + L-Aspartate <=> ADP + 4-Phospho-L-aspartate in the cytosol. ATP:L-aspartate 4-phosphotransferase (EC 2.7.2.4), encoded by k141_8462_2_1051.
- Phosphate + NADP + L-Aspartate4-semialdehyde <=> H+ + 4-Phospho-L-aspartate + NADPH in the cytosol. L-Aspartate-4-semialdehyde:NADP+ oxidoreductase (phosphorylating) (EC 1.2.1.11), encoded by k141_25771_9790_10803.

platensimycin biosynthesis
- ATP + L-Aspartate <=> ADP + 4-Phospho-L-aspartate in the cytosol. ATP:L-aspartate 4-phosphotransferase (EC 2.7.2.4), encoded by k141_8462_2_1051.
- Phosphate + NADP + L-Aspartate4-semialdehyde <=> H+ + 4-Phospho-L-aspartate + NADPH in the cytosol. L-Aspartate-4-semialdehyde:NADP+ oxidoreductase (phosphorylating) (EC 1.2.1.11), encoded by k141_25771_9790_10803.

cremeomycin biosynthesis
- ATP + L-Aspartate <=> ADP + 4-Phospho-L-aspartate in the cytosol. ATP:L-aspartate 4-phosphotransferase (EC 2.7.2.4), encoded by k141_8462_2_1051.
- Phosphate + NADP + L-Aspartate4-semialdehyde <=> H+ + 4-Phospho-L-aspartate + NADPH in the cytosol. L-Aspartate-4-semialdehyde:NADP+ oxidoreductase (phosphorylating) (EC 1.2.1.11), encoded by k141_25771_9790_10803.

PWY-6559-2
- ATP + L-Aspartate <=> ADP + 4-Phospho-L-aspartate in the cytosol. ATP:L-aspartate 4-phosphotransferase (EC 2.7.2.4), encoded by k141_8462_2_1051.
- Phosphate + NADP + L-Aspartate4-semialdehyde <=> H+ + 4-Phospho-L-aspartate + NADPH in the cytosol. L-Aspartate-4-semialdehyde:NADP+ oxidoreductase (phosphorylating) (EC 1.2.1.11), encoded by k141_25771_9790_10803.

L-asparagine biosynthesis II
- ATP + NH3 + L-Aspartate => PPi + 2 H+ + AMP + L-Asparagine in the cytosol. L-Aspartate:ammonia ligase (AMP-forming) (EC 6.3.5.4), encoded by k141_10318_2636_1188.

L-asparagine degradation I
- H2O + L-Asparagine => NH3 + L-Aspartate in the cytosol. L-Asparagine amidohydrolase (EC 3.5.1.38, 3.5.1.1), encoded by k141_75435_12996_13988.

PWY-8402
- H2O + L-Asparagine => NH3 + L-Aspartate in the cytosol. L-Asparagine amidohydrolase (EC 3.5.1.38, 3.5.1.1), encoded by k141_75435_12996_13988.

mycolyl-arabinogalactan-peptidoglycan complex biosynthesis
- UDP-galactose <=> UDP-D-galacto-1,4-furanose in the cytosol. UDP-D-galactopyranose furanomutase (EC 5.4.99.9), encoded by k141_55930_20164_19064.

CMP phosphorylation
- H+ + ATP + CMP => ADP + CDP in the cytosol. ATP:CMP phosphotransferase (EC 2.7.4.22, 2.7.4.14, 2.7.4.5), encoded by k141_10318_44782_45396.
- H+ + ATP + dCMP <=> ADP + dCDP in the cytosol. ATP:dCMP phosphotransferase (EC 2.7.4.22, 2.7.4.14, 2.7.4.5), encoded by k141_10318_44782_45396.

L-cysteine biosynthesis I
- Acetyl-CoA + L-Serine => CoA + O-Acetyl-L-serine in the cytosol. acetyl-CoA:L-serine O-acetyltransferase (EC 2.3.1.30), encoded by k141_31494_7224_7835.

D-cycloserine biosynthesis
- Acetyl-CoA + L-Serine => CoA + O-Acetyl-L-serine in the cytosol. acetyl-CoA:L-serine O-acetyltransferase (EC 2.3.1.30), encoded by k141_31494_7224_7835.

L-cysteine biosynthesis VII (from S-sulfo-L-cysteine)
- Acetyl-CoA + L-Serine => CoA + O-Acetyl-L-serine in the cytosol. acetyl-CoA:L-serine O-acetyltransferase (EC 2.3.1.30), encoded by k141_31494_7224_7835.

L-tyrosine degradation II
- 2-Oxoglutarate + L-Tryptophan <=> L-Glutamate + Indolepyruvate in the cytosol. L-Tryptophan:2-oxoglutarate aminotransferase (EC 2.6.1.1, 2.6.1.57, 2.6.1.27), encoded by k141_53393_15073_16215.
- 2-Oxoglutarate + 5-Hydroxy-L-tryptophan <=> L-Glutamate + 5-Hydroxyindolepyruvate in the cytosol. 5-Hydroxy-L-tryptophan:2-oxoglutarate aminotransferase (EC 2.6.1.1, 2.6.1.57, 2.6.1.27), encoded by k141_53393_15073_16215.

4-hydroxyphenylpyruvate biosynthesis
- 2-Oxoglutarate + L-Tryptophan <=> L-Glutamate + Indolepyruvate in the cytosol. L-Tryptophan:2-oxoglutarate aminotransferase (EC 2.6.1.1, 2.6.1.57, 2.6.1.27), encoded by k141_53393_15073_16215.
- 2-Oxoglutarate + 5-Hydroxy-L-tryptophan <=> L-Glutamate + 5-Hydroxyindolepyruvate in the cytosol. 5-Hydroxy-L-tryptophan:2-oxoglutarate aminotransferase (EC 2.6.1.1, 2.6.1.57, 2.6.1.27), encoded by k141_53393_15073_16215.

L-tyrosine degradation IV (to 4-methylphenol)
- 2-Oxoglutarate + L-Tryptophan <=> L-Glutamate + Indolepyruvate in the cytosol. L-Tryptophan:2-oxoglutarate aminotransferase (EC 2.6.1.1, 2.6.1.57, 2.6.1.27), encoded by k141_53393_15073_16215.
- 2-Oxoglutarate + 5-Hydroxy-L-tryptophan <=> L-Glutamate + 5-Hydroxyindolepyruvate in the cytosol. 5-Hydroxy-L-tryptophan:2-oxoglutarate aminotransferase (EC 2.6.1.1, 2.6.1.57, 2.6.1.27), encoded by k141_53393_15073_16215.

indole-3-acetate biosynthesis VI (bacteria)
- 2-Oxoglutarate + L-Tryptophan <=> L-Glutamate + Indolepyruvate in the cytosol. L-Tryptophan:2-oxoglutarate aminotransferase (EC 2.6.1.1, 2.6.1.57, 2.6.1.27), encoded by k141_53393_15073_16215.
- 2-Oxoglutarate + 5-Hydroxy-L-tryptophan <=> L-Glutamate + 5-Hydroxyindolepyruvate in the cytosol. 5-Hydroxy-L-tryptophan:2-oxoglutarate aminotransferase (EC 2.6.1.1, 2.6.1.57, 2.6.1.27), encoded by k141_53393_15073_16215.

L-tyrosine degradation I
- 2-Oxoglutarate + L-Tryptophan <=> L-Glutamate + Indolepyruvate in the cytosol. L-Tryptophan:2-oxoglutarate aminotransferase (EC 2.6.1.1, 2.6.1.57, 2.6.1.27), encoded by k141_53393_15073_16215.
- 2-Oxoglutarate + 5-Hydroxy-L-tryptophan <=> L-Glutamate + 5-Hydroxyindolepyruvate in the cytosol. 5-Hydroxy-L-tryptophan:2-oxoglutarate aminotransferase (EC 2.6.1.1, 2.6.1.57, 2.6.1.27), encoded by k141_53393_15073_16215.

L-tyrosine biosynthesis I
- 2-Oxoglutarate + L-Tryptophan <=> L-Glutamate + Indolepyruvate in the cytosol. L-Tryptophan:2-oxoglutarate aminotransferase (EC 2.6.1.1, 2.6.1.57, 2.6.1.27), encoded by k141_53393_15073_16215.
- 2-Oxoglutarate + 5-Hydroxy-L-tryptophan <=> L-Glutamate + 5-Hydroxyindolepyruvate in the cytosol. 5-Hydroxy-L-tryptophan:2-oxoglutarate aminotransferase (EC 2.6.1.1, 2.6.1.57, 2.6.1.27), encoded by k141_53393_15073_16215.

L-homophenylalanine biosynthesis
- 2-Oxoglutarate + L-Phenylalanine <=> L-Glutamate + Phenylpyruvate in the cytosol. L-Phenylalanine:2-oxoglutarate aminotransferase (EC 2.6.1.1, 2.6.1.57, 2.6.1.27), encoded by k141_53393_15073_16215.

L-alanine degradation II (to D-lactate)
- NAD + D-Lactate <=> H+ + Pyruvate + NADH in the cytosol. (R)-Lactate:NAD+ oxidoreductase (EC 1.1.1.28), encoded by k141_21168_3700_4677 or k141_30474_3051_4037.

vancomycin resistance I
- NAD + D-Lactate <=> H+ + Pyruvate + NADH in the cytosol. (R)-Lactate:NAD+ oxidoreductase (EC 1.1.1.28), encoded by k141_21168_3700_4677 or k141_30474_3051_4037.
- H2O + Ala-Ala => 2 D-Alanine in the cytosol. D-Ala-D-Ala dipeptidase (EC 3.4.13.22), no gene assigned.

PWY-8274
- NAD + D-Lactate <=> H+ + Pyruvate + NADH in the cytosol. (R)-Lactate:NAD+ oxidoreductase (EC 1.1.1.28), encoded by k141_21168_3700_4677 or k141_30474_3051_4037.

glycine biosynthesis IV
- L-Threonine => Glycine + Acetaldehyde in the cytosol. L-threonine acetaldehyde-lyase (glycine-forming) (EC 4.1.2.48, 4.1.2.5), encoded by k141_55930_645_1667.
- L-Allothreonine <=> Glycine + Acetaldehyde in the cytosol. L-Allothreonine acetaldehyde-lyase (EC 4.1.2.48, 4.1.2.5), encoded by k141_55930_645_1667.

L-threonine degradation IV
- L-Threonine => Glycine + Acetaldehyde in the cytosol. L-threonine acetaldehyde-lyase (glycine-forming) (EC 4.1.2.48, 4.1.2.5), encoded by k141_55930_645_1667.
- L-Allothreonine <=> Glycine + Acetaldehyde in the cytosol. L-Allothreonine acetaldehyde-lyase (EC 4.1.2.48, 4.1.2.5), encoded by k141_55930_645_1667.

trehalose degradation I (low osmolarity)
- H2O + Trehalose 6-phosphate => D-Glucose + D-glucose-6-phosphate in the cytosol. alpha,alpha-Trehalose-6-phosphate phosphoglucohydrolase (EC 3.2.1.93), encoded by k141_30199_4975_3392 or k141_31239_5132_6721 or k141_4596_9653_11287.
- H2O + Trehalose 6-phosphate => beta-D-Glucose + beta-D-Glucose 6-phosphate in the cytosol. R06113 (EC 3.2.1.93), encoded by k141_30199_4975_3392 or k141_31239_5132_6721 or k141_4596_9653_11287.

CDP-diacylglycerol biosynthesis II
- H+ + NADH + Glycerone-phosphate => NAD + Glycerol-3-phosphate in the cytosol. sn-Glycerol-3-phosphate:NAD+ 2-oxidoreductase (EC 1.1.1.94), encoded by k141_31494_4276_3296.
- H+ + Glycerone-phosphate + NADPH => Glycerol-3-phosphate + NADP in the cytosol. sn-Glycerol-3-phosphate:NADP+ 2-oxidoreductase (EC 1.1.1.94), encoded by k141_31494_4276_3296.

CDP-diacylglycerol biosynthesis I
- H+ + NADH + Glycerone-phosphate => NAD + Glycerol-3-phosphate in the cytosol. sn-Glycerol-3-phosphate:NAD+ 2-oxidoreductase (EC 1.1.1.94), encoded by k141_31494_4276_3296.
- H+ + Glycerone-phosphate + NADPH => Glycerol-3-phosphate + NADP in the cytosol. sn-Glycerol-3-phosphate:NADP+ 2-oxidoreductase (EC 1.1.1.94), encoded by k141_31494_4276_3296.

CDP-diacylglycerol biosynthesis III
- H+ + NADH + Glycerone-phosphate => NAD + Glycerol-3-phosphate in the cytosol. sn-Glycerol-3-phosphate:NAD+ 2-oxidoreductase (EC 1.1.1.94), encoded by k141_31494_4276_3296.
- H+ + Glycerone-phosphate + NADPH => Glycerol-3-phosphate + NADP in the cytosol. sn-Glycerol-3-phosphate:NADP+ 2-oxidoreductase (EC 1.1.1.94), encoded by k141_31494_4276_3296.

glucosylglycerol biosynthesis
- H+ + NADH + Glycerone-phosphate => NAD + Glycerol-3-phosphate in the cytosol. sn-Glycerol-3-phosphate:NAD+ 2-oxidoreductase (EC 1.1.1.94), encoded by k141_31494_4276_3296.
- H+ + Glycerone-phosphate + NADPH => Glycerol-3-phosphate + NADP in the cytosol. sn-Glycerol-3-phosphate:NADP+ 2-oxidoreductase (EC 1.1.1.94), encoded by k141_31494_4276_3296.

GDP-N-formyl-alpha-D-perosamine biosynthesis
- GDP-mannose => H2O + GDP-4-dehydro-D-rhamnose in the cytosol. GDP-mannose 4,6-hydro-lyase (GDP-4-dehydro-6-deoxy-D-mannose-forming) (EC 4.2.1.47), encoded by k141_9627_983_6.

GDP-D-perosamine biosynthesis
- GDP-mannose => H2O + GDP-4-dehydro-D-rhamnose in the cytosol. GDP-mannose 4,6-hydro-lyase (GDP-4-dehydro-6-deoxy-D-mannose-forming) (EC 4.2.1.47), encoded by k141_9627_983_6.

GDP-L-colitose biosynthesis
- GDP-mannose => H2O + GDP-4-dehydro-D-rhamnose in the cytosol. GDP-mannose 4,6-hydro-lyase (GDP-4-dehydro-6-deoxy-D-mannose-forming) (EC 4.2.1.47), encoded by k141_9627_983_6.

GDP-mycosamine biosynthesis
- GDP-mannose => H2O + GDP-4-dehydro-D-rhamnose in the cytosol. GDP-mannose 4,6-hydro-lyase (GDP-4-dehydro-6-deoxy-D-mannose-forming) (EC 4.2.1.47), encoded by k141_9627_983_6.

PWY-8225
- GDP-mannose => H2O + GDP-4-dehydro-D-rhamnose in the cytosol. GDP-mannose 4,6-hydro-lyase (GDP-4-dehydro-6-deoxy-D-mannose-forming) (EC 4.2.1.47), encoded by k141_9627_983_6.

L-cysteine degradation III
- 2-Oxoglutarate + L-Cysteine <=> L-Glutamate + Mercaptopyruvate in the cytosol. L-Cysteine:2-oxoglutarate aminotransferase (EC 2.6.1.1), encoded by k141_53393_15073_16215.

pyrimidine nucleobases salvage I
- PRPP + Uracil => PPi + H+ + UMP in the cytosol. UMP:diphosphate phospho-alpha-D-ribosyltransferase (EC 2.4.2.9), encoded by k141_56431_5837_6454.

D-galactonate degradation
- 2-Dehydro-3-deoxy-D-galactonate 6-phosphate <=> Pyruvate + Glyceraldehyde3-phosphate in the cytosol. 2-dehydro-3-deoxy-D-galactonate-6-phosphate D-glyceraldehyde-3-phosphate-lyase (pyruvate-forming) (EC 4.1.2.55, 4.1.2.14), no gene assigned.
- D-Galactonate => H2O + 2-Dehydro-3-deoxy-D-galactonate in the cytosol. D-Galactonate hydro-lyase (EC 4.2.1.140, 4.2.1.6), encoded by k141_5338_1812_163.

L-glucose degradation
- 2-Dehydro-3-deoxy-D-galactonate 6-phosphate <=> Pyruvate + Glyceraldehyde3-phosphate in the cytosol. 2-dehydro-3-deoxy-D-galactonate-6-phosphate D-glyceraldehyde-3-phosphate-lyase (pyruvate-forming) (EC 4.1.2.55, 4.1.2.14), no gene assigned.

2'-deoxy-alpha-D-ribose 1-phosphate degradation
- deoxyribose-5-phosphate <=> Acetaldehyde + Glyceraldehyde3-phosphate in the cytosol. 2-deoxy-D-ribose-5-phosphate acetaldehyde-lyase (D-glyceraldehyde-3-phosphate-forming) (EC 4.1.2.4), encoded by k141_57672_1737_1126.

2-deoxy-D-ribose degradation I
- deoxyribose-5-phosphate <=> Acetaldehyde + Glyceraldehyde3-phosphate in the cytosol. 2-deoxy-D-ribose-5-phosphate acetaldehyde-lyase (D-glyceraldehyde-3-phosphate-forming) (EC 4.1.2.4), encoded by k141_57672_1737_1126.

pyrimidine ribonucleosides salvage II
- H2O + Uridine <=> Uracil + D-Ribose in the cytosol. Uridine ribohydrolase (EC 3.2.2.3), encoded by k141_11770_2372_3832.
- H2O + Uridine <=> Uracil + beta-D-Ribofuranose in the cytosol. Uridine ribohydrolase (EC 3.2.2.3), encoded by k141_11770_2372_3832.

pyrimidine ribonucleosides salvage III
- H2O + Uridine <=> Uracil + D-Ribose in the cytosol. Uridine ribohydrolase (EC 3.2.2.3), encoded by k141_11770_2372_3832.
- H2O + Uridine <=> Uracil + beta-D-Ribofuranose in the cytosol. Uridine ribohydrolase (EC 3.2.2.3), encoded by k141_11770_2372_3832.

pyruvate fermentation to butanoate
- Phosphate + Butyryl-CoA <=> CoA + Butanoylphosphate in the cytosol. butanoyl-CoA:phosphate butanoyltransferase (EC 2.3.1.19), encoded by k141_2239_7028_6162.
- ATP + Butyrate <=> ADP + Butanoylphosphate in the cytosol. ATP:butanoate 1-phosphotransferase (EC 2.7.2.14, 2.7.2.7), encoded by k141_2239_6095_5040.

alginate degradation
- ATP + 2-keto-3-deoxygluconate => H+ + ADP + 2-Keto-3-deoxy-6-phosphogluconate in the cytosol. ATP:2-dehydro-3-deoxy-D-gluconate 6-phosphotransferase (EC 2.7.1.178, 2.7.1.45), encoded by k141_65589_5307_4333.
- ATP + 2-keto-3-deoxygluconate => H+ + ADP + 2-Dehydro-3-deoxy-D-galactonate 6-phosphate in the cytosol. ATP:2-dehydro-3-deoxy-D-gluconate 6-phosphotransferase (EC 2.7.1.178, 2.7.1.45), encoded by k141_65589_5307_4333.

2-deoxy-D-glucose 6-phosphate degradation
- NAD + 2-keto-3-deoxygluconate <=> H+ + NADH + 2,5-Diketo-3-deoxy-D-gluconate in the cytosol. 2-Dehydro-3-deoxy-D-gluconate:NAD+ 5-oxidoreductase (EC 1.1.1.127), encoded by k141_8349_12441_13214.
- NAD + 2-Deoxy-D-gluconate <=> H+ + NADH + 3-Dehydro-2-deoxy-D-gluconate in the cytosol. 2-deoxy-D-gluconate 3-dehydrogenase (EC 1.1.1.125), encoded by k141_8349_12441_13214.

trehalose degradation VI (periplasmic)
- D-Glucose <=> beta-D-Glucose in the cytosol. D-glucose 1-epimerase (EC 5.1.3.3), encoded by k141_37872_3437_4471.
- beta D-Galactose <=> Galactose in the cytosol. aldose-1-epimerase (EC 5.1.3.3), encoded by k141_37872_3437_4471.

myo-inositol degradation I
- DKHP <=> Glycerone-phosphate + 3-Oxopropanoate in the cytosol. 2-Deoxy-5-keto-D-gluconic acid 6-phosphate Dihydroxyacetone phosphate-lyase (EC 4.1.2.29), encoded by k141_37872_20058_20915.

D-arabitol degradation
- ATP + D-Lyxulose => H+ + ADP + D-Xylulose5-phosphate in the cytosol. ATP:D-xylulose 5-phosphotransferase (EC 2.7.1.17), encoded by k141_76625_7175_8428.

xylitol degradation
- ATP + D-Lyxulose => H+ + ADP + D-Xylulose5-phosphate in the cytosol. ATP:D-xylulose 5-phosphotransferase (EC 2.7.1.17), encoded by k141_76625_7175_8428.

D-xylose degradation I
- ATP + D-Lyxulose => H+ + ADP + D-Xylulose5-phosphate in the cytosol. ATP:D-xylulose 5-phosphotransferase (EC 2.7.1.17), encoded by k141_76625_7175_8428.

folate polyglutamylation
- ATP + L-Glutamate + 10-Formyltetrahydrofolate => Phosphate + H+ + ADP + 10-Formyl-THF-L-glutamate in the cytosol. 10-Formyltetrahydrofolate:L-glutamate ligase (ADP-forming) (EC 6.3.2.12), encoded by k141_8462_1880_3082.
- ATP + L-Glutamate + Dihydropteroate => Phosphate + H+ + ADP + Dihydrofolate in the cytosol. 7,8-dihydropteroate:L-glutamate ligase (ADP-forming) (EC 6.3.2.12), encoded by k141_8462_1880_3082.